Glutamate metabolism in Paenibacillus sp ICGEB2008
Subsystem of AGORA2 Paenibacillus sp ICGEB2008, a genome-scale metabolic model of Paenibacillus sp ICGEB2008, version 2.01. It holds 5 reactions and 10 genes.
Reactions are grouped by the subsystem they have in other AGORA2 strains.

- D-Glutamate <-> L-glutamate in the cytoplasm. glutamate racemase (EC 5.1.1.3), encoded by Paenibacillus_sp_ICGEB2008__.RAST.CDS.4766 or Paenibacillus_sp_ICGEB2008__.RAST.CDS.495. MetaNetX MNXR31606.
- ATP + L-glutamate + Ammonium -> ADP + L-glutamine + proton + hydrogenphosphate in the cytoplasm. Glutamine Synthetase (EC 6.3.1.2), encoded by Paenibacillus_sp_ICGEB2008__.RAST.CDS.1795 or Paenibacillus_sp_ICGEB2008__.RAST.CDS.3484. Rhea 16172; KEGG R00253; MetaNetX MNXR100024.
- L-glutamine + Water -> L-glutamate + Ammonium in the cytoplasm. glutaminase (EC 1.4.1.13, 1.4.7.1, 3.5.1.2, 3.5.1.38, 4.3.3.6, 6.3.4.2, 6.3.5.2, 6.3.5.4, 6.3.5.5), encoded by Paenibacillus_sp_ICGEB2008__.RAST.CDS.2344. Rhea 15892; KEGG R00256; MetaNetX MNXR100030.
- L-glutamate + Water + Nicotinamide adenine dinucleotide phosphate <-> 2-Oxoglutarate + proton + Nicotinamide adenine dinucleotide phosphate - reduced + Ammonium in the cytoplasm. glutamate dehydrogenase (NADP) (EC 1.4.1.4), encoded by Paenibacillus_sp_ICGEB2008__.RAST.CDS.2065. MetaNetX MNXR82980.
- 2 L-glutamate + Nicotinamide adenine dinucleotide phosphate <-> 2-Oxoglutarate + L-glutamine + proton + Nicotinamide adenine dinucleotide phosphate - reduced in the cytoplasm. L-Glutamate:NADP+ oxidoreductase (transaminating) (EC 1.4.1.13), encoded by (Paenibacillus_sp_ICGEB2008__.RAST.CDS.2669 or Paenibacillus_sp_ICGEB2008__.RAST.CDS.3233 or Paenibacillus_sp_ICGEB2008__.RAST.CDS.1461) and Paenibacillus_sp_ICGEB2008__.RAST.CDS.3637. MetaNetX MNXR31609.

Genes: Paenibacillus_sp_ICGEB2008__.RAST.CDS.1795, Paenibacillus_sp_ICGEB2008__.RAST.CDS.3484, Paenibacillus_sp_ICGEB2008__.RAST.CDS.2065, Paenibacillus_sp_ICGEB2008__.RAST.CDS.2344, Paenibacillus_sp_ICGEB2008__.RAST.CDS.2669, Paenibacillus_sp_ICGEB2008__.RAST.CDS.3233, Paenibacillus_sp_ICGEB2008__.RAST.CDS.1461, Paenibacillus_sp_ICGEB2008__.RAST.CDS.3637, Paenibacillus_sp_ICGEB2008__.RAST.CDS.4766, Paenibacillus_sp_ICGEB2008__.RAST.CDS.495